Fatty acid elongation in Pediococcus claussenii ATCC BAA-344
Subsystem of KBase model GCF_000237995.1, a genome-scale metabolic model of Pediococcus claussenii ATCC BAA-344. It holds 6 reactions and 1 gene.
The model file names no subsystems; reactions are grouped by the subsystem or pathway that their identifiers have in BiGG, VMH, KEGG or MetaCyc, so a group may be only a fragment of its pathway.

reaction | equation | compartment | EC | gene rule | PMID
Hexanoyl-CoA:acetyl-CoA C-acyltransferase | Acetyl-CoA + Hexanoyl-CoA <-> CoA + 3-Oxooctanoyl-CoA | cytosol | 2.3.1.16 | PECL_RS07685 | -
Octanoyl-CoA:acetyl-CoA C-acyltransferase | Acetyl-CoA + Octanoyl-CoA <-> CoA + 3-Oxodecanoyl-CoA | cytosol | 2.3.1.16 | PECL_RS07685 | -
myristoyl-CoA:acetylCoA C-myristoyltransferase | Acetyl-CoA + Myristoyl-CoA <-> CoA + 3-Oxopalmitoyl-CoA | cytosol | 2.3.1.155, 2.3.1.16 | PECL_RS07685 | -
Decanoyl-CoA:acetyl-CoA C-acyltransferase | Acetyl-CoA + Decanoyl-CoA <-> CoA + 3-Oxododecanoyl-CoA | cytosol | 2.3.1.16 | PECL_RS07685 | -
butanoyl-CoA:acetyl-CoA C-butanoyltransferase | Acetyl-CoA + Butyryl-CoA <-> CoA + 3-Oxohexanoyl-CoA | cytosol | 2.3.1.16, 2.3.1.9 | PECL_RS07685 or PECL_RS07685 | -
Lauroyl-CoA:acetyl-CoA C-acyltransferase | Acetyl-CoA + Lauroyl-CoA <-> CoA + 3-Oxotetradecanoyl-CoA | cytosol | 2.3.1.16 | PECL_RS07685 | -